L-lysine biosynthesis I in an organism or community that the file does not name
Subsystem of Andres (Talon-Jost/SynCom), a genome-scale metabolic model of an organism or community that the file does not name. It holds 10 reactions and 11 genes.

- ATP + L-Aspartate <=> ADP + 4-Phospho-L-aspartate in the cytosol. ATP:L-aspartate 4-phosphotransferase (EC 2.7.2.4), encoded by gnl_DSMZ_unitig_0_quiver_consensus_5168887_5167688.
- Phosphate + NADP + L-Aspartate4-semialdehyde <=> H+ + NADPH + 4-Phospho-L-aspartate in the cytosol. L-Aspartate-4-semialdehyde:NADP+ oxidoreductase (phosphorylating) (EC 1.2.1.11), encoded by gnl_DSMZ_unitig_0_quiver_consensus_2211777_2212865.
- Pyruvate + L-Aspartate4-semialdehyde => H2O + H+ + (2S,4S)-4-Hydroxy-2,3,4,5-tetrahydrodipicolinate in the cytosol. L-Aspartate-4-semialdehyde hydro-lyase (adding pyruvate and cyclizing) (EC 4.3.3.7, 4.2.1.52), encoded by gnl_DSMZ_unitig_0_quiver_consensus_1643336_1644205.
- H+ + NADH + (2S,4S)-4-Hydroxy-2,3,4,5-tetrahydrodipicolinate => H2O + NAD + tetrahydrodipicolinate in the cytosol. 2,3,4,5-Tetrahydrodipicolinate:NAD+ oxidoreductase (EC 1.17.1.8, 1.3.1.26), encoded by gnl_DSMZ_unitig_0_quiver_consensus_926759_927562.
- H2O + Succinyl-CoA + tetrahydrodipicolinate => CoA + N-Succinyl-L-2-amino-6-oxopimelate in the cytosol. Succinyl-CoA:2,3,4,5-tetrahydropyridine-2,6-dicarboxylate N-succinyltransferase (EC 2.3.1.117), encoded by gnl_DSMZ_unitig_0_quiver_consensus_3339232_3338435.
- 2-Oxoglutarate + N-Succinyl-L-2,6-diaminopimelate <=> L-Glutamate + N-Succinyl-L-2-amino-6-oxopimelate in the cytosol. N-Succinyl-L-2,6-diaminoheptanedioate:2-oxoglutarate amino-transferase (EC 2.6.1.17), encoded by gnl_DSMZ_unitig_0_quiver_consensus_2486224_2485067 or gnl_DSMZ_unitig_0_quiver_consensus_5181663_5180446 or gnl_DSMZ_unitig_0_quiver_consensus_6425254_6424097.
- H+ + NADPH + (2S,4S)-4-Hydroxy-2,3,4,5-tetrahydrodipicolinate => H2O + NADP + tetrahydrodipicolinate in the cytosol. 2,3,4,5-Tetrahydrodipicolinate:NADP+ oxidoreductase (EC 1.17.1.8, 1.3.1.26), encoded by gnl_DSMZ_unitig_0_quiver_consensus_926759_927562.
- H2O + N-Succinyl-L-2,6-diaminopimelate => Succinate + LL-2,6-Diaminopimelate in the cytosol. N-Succinyl-LL-2,6-diaminoheptanedioate amidohydrolase (EC 3.5.1.18), encoded by gnl_DSMZ_unitig_0_quiver_consensus_1311785_1310667.
- LL-2,6-Diaminopimelate <=> meso-2,6-Diaminopimelate in the cytosol. LL-2,6-Diaminoheptanedioate 2-epimerase (EC 5.1.1.7), encoded by gnl_DSMZ_unitig_0_quiver_consensus_6785396_6786223.
- H+ + meso-2,6-Diaminopimelate => CO2 + L-Lysine in the cytosol. meso-2,6-diaminoheptanedioate carboxy-lyase (L-lysine-forming) (EC 4.1.1.20), encoded by gnl_DSMZ_unitig_0_quiver_consensus_6784144_6785388.